One subsystem of SRR9275130.asm1 (Gibbons-Lab/2021_microbiome_course_data), a genome-scale metabolic model of an organism or community that the file does not name: 7 reactions and 2 genes.
The model file names no subsystems; reactions are grouped by the subsystem or pathway that their identifiers have in BiGG, VMH, KEGG or MetaCyc, so a group may be only a fragment of its pathway.

reaction | equation | compartment | EC | gene rule | PMID
Levulinate CoA ligase | 4 Oxopentanoate + ATP + CoA => 4 Oxopentanoyl CoA + AMP + Diphosphate | cytosol | - | k141_199_113 | -
4 Oxopentanoyl CoA 4 dehydrogenase (NAD) | 4 Oxopentanoyl CoA + H+ + NADH => 4 Hydroxypentanoyl CoA + NAD+ | cytosol | - | k141_29_12 | -
4 Hydroxypentanoyl CoA kinase | 4 Hydroxypentanoyl CoA + ATP => 4 Phosphooxypentanoyl CoA + ADP + H+ | cytosol | - | - | -
4 (Phosphooxy pentanoyl CoA mutase | 4 Phosphooxypentanoyl CoA => 3 Pentenoyl CoA + Phosphate | cytosol | - | - | -
4 (Phosphooxy pentanoyl CoA mutase | 3 Pentenoyl CoA <=> 2 Pentenoyl CoA | cytosol | - | - | -
4 (Phosphooxy pentanoyl CoA mutase | 2 Pentenoyl CoA + H2O => 3-Hydroxypentoyl-CoA | cytosol | - | - | -
4 Oxopentanoyl CoA 4 dehydrogenase (NADP) | 4 Oxopentanoyl CoA + H+ + NADPH => 4 Hydroxypentanoyl CoA + NADP+ | cytosol | - | k141_29_12 | -

Genes: k141_29_12, k141_199_113

Subsystem: Alternate Carbon, Levulinate Metabolism